Transport, Outer Membrane Porin in Escherichia coli str. K-12 substr. MG1655 (part 2 of 2)
Subsystem of EX_glc__D_e10.0-EX_ade_e8.33Context_Model (extrevaro/e-merlin), a genome-scale metabolic model of Escherichia coli str. K-12 substr. MG1655. It holds 270 reactions and 7 genes.
The model file names no subsystems; reactions are grouped by the subsystem or pathway that their identifiers have in BiGG, VMH, KEGG or MetaCyc, so a group may be only a fragment of its pathway.

134. Glycerol-3-phosphate transport via diffusion (extracellular to periplasm) (GLYC3Ptex)
   Glycerol 3-phosphate [extracellular space] ⇌ Glycerol 3-phosphate [periplasm]
   Genes: phoE [b0241] or ompF [b0929] or ompN [b1377] or ompC [b2215]

135. D-glycerate transport via diffusion (extracellular to periplasm) (GLYCAtex)
   (R)-Glycerate [extracellular space] ⇌ (R)-Glycerate [periplasm]
   Genes: phoE [b0241] or ompF [b0929] or ompN [b1377] or ompC [b2215]

136. GTP transport via diffusion (extracellular to periplasm) (GTPtex)
   GTP C10H12N5O14P3 [extracellular space] ⇌ GTP C10H12N5O14P3 [periplasm]
   Genes: phoE [b0241] or ompF [b0929] or ompN [b1377] or ompC [b2215]

137. Hydrogen peroxide transport via diffusion (external) (H2O2tex)
   Hydrogen peroxide [extracellular space] ⇌ Hydrogen peroxide [periplasm]
   Genes: phoE [b0241] or ompF [b0929] or ompN [b1377] or ompC [b2215]

138. H2O transport via diffusion (extracellular to periplasm) (H2Otex)
   H2O [extracellular space] ⇌ H2O [periplasm]
   Genes: phoE [b0241] or ompF [b0929] or ompA [b0957] or ompG [b1319] or ompN [b1377] or ompC [b2215] or ompL [b3875] (can also be spontaneous)

139. Glycolate transport via diffusion (extracellular to periplasm) (GLYCLTtex)
   Glycolate C2H3O3 [extracellular space] ⇌ Glycolate C2H3O3 [periplasm]
   Genes: phoE [b0241] or ompF [b0929] or ompN [b1377] or ompC [b2215]

140. Glycerol transport via diffusion (extracellular to periplasm) (GLYCtex)
   Glycerol [extracellular space] ⇌ Glycerol [periplasm]
   Genes: phoE [b0241] or ompF [b0929] or ompN [b1377] or ompC [b2215]

141. H2s transport via diffusion (extracellular to periplasm) (H2Stex)
   Hydrogen sulfide [extracellular space] ⇌ Hydrogen sulfide [periplasm]
   Genes: phoE [b0241] or ompF [b0929] or ompN [b1377] or ompC [b2215]

142. Hydrogen transport via diffusion (extracellular to periplasm) (H2tex)
   Hydrogen [extracellular space] ⇌ Hydrogen [periplasm]
   Genes: phoE [b0241] or ompF [b0929] or ompN [b1377] or ompC [b2215]

143. 3-hydroxycinnamic acid transport via diffusion (extracellular to periplasm) (HCINNMtex)
   3-hydroxycinnamic acid [extracellular space] ⇌ 3-hydroxycinnamic acid [periplasm]
   Genes: phoE [b0241] or ompF [b0929] or ompN [b1377] or ompC [b2215]

144. Glycine transport via diffusion (extracellular to periplasm) (GLYtex)
   Glycine [extracellular space] ⇌ Glycine [periplasm]
   Genes: phoE [b0241] or ompF [b0929] or ompN [b1377] or ompC [b2215]

145. GMP transport via diffusion (extracellular to periplasm) (GMPtex)
   GMP C10H12N5O8P [extracellular space] ⇌ GMP C10H12N5O8P [periplasm]
   Genes: phoE [b0241] or ompF [b0929] or ompN [b1377] or ompC [b2215]

146. Mercury (Hg+2) transport via diffusion (extracellular to periplasm) (HG2tex)
   Mercury charged 2 Hg [extracellular space] ⇌ Mercury charged 2 Hg [periplasm]
   Genes: phoE [b0241] or ompF [b0929] or ompN [b1377] or ompC [b2215]

147. L-histidine transport via diffusion (extracellular to periplasm) (HIStex)
   L-Histidine [extracellular space] ⇌ L-Histidine [periplasm]
   Genes: phoE [b0241] or ompF [b0929] or ompN [b1377] or ompC [b2215]

148. L-homoserine transport via diffusion (extracellular to periplasm) (HOMtex)
   L-Homoserine [extracellular space] ⇌ L-Homoserine [periplasm]
   Genes: phoE [b0241] or ompF [b0929] or ompN [b1377] or ompC [b2215]

149. Guanosine transport via diffusion (extracellular to periplasm) (GSNtex)
   Guanosine [extracellular space] ⇌ Guanosine [periplasm]
   Genes: phoE [b0241] or ompF [b0929] or ompN [b1377] or ompC [b2215]

150. Glutathione (ox) transport via diffusion (extracellular to periplasm) (GTHOXtex)
   Oxidized glutathione [extracellular space] ⇌ Oxidized glutathione [periplasm]
   Genes: phoE [b0241] or ompF [b0929] or ompN [b1377] or ompC [b2215]

151. 3-(3-hydroxyphenyl)propionate transport via diffusion (extracellular to periplasm) (HPPPNtex)
   3-(3-hydroxy-phenyl)propionate [extracellular space] ⇌ 3-(3-hydroxy-phenyl)propionate [periplasm]
   Genes: phoE [b0241] or ompF [b0929] or ompN [b1377] or ompC [b2215]

152. Glutathione transport via diffusion (extracellular to periplasm) (GTHRDtex)
   Reduced glutathione [extracellular space] ⇌ Reduced glutathione [periplasm]
   Genes: phoE [b0241] or ompF [b0929] or ompN [b1377] or ompC [b2215]

153. Hexanoate transport via diffusion (extracellular to periplasm) (HXAtex)
   Hexanoate (n-C6:0) [extracellular space] ⇌ Hexanoate (n-C6:0) [periplasm]
   Genes: phoE [b0241] or ompF [b0929] or ompN [b1377] or ompC [b2215]

154. Isethionate transport via diffusion (extracellular to periplasm) (ISETACtex)
   Isethionic acid [extracellular space] ⇌ Isethionic acid [periplasm]
   Genes: phoE [b0241] or ompF [b0929] or ompN [b1377] or ompC [b2215]

155. Hypoxanthine transport via diffusion (extracellular to periplasm) (HYXNtex)
   Hypoxanthine [extracellular space] ⇌ Hypoxanthine [periplasm]
   Genes: phoE [b0241] or ompF [b0929] or ompN [b1377] or ompC [b2215]

156. Proton transport via diffusion (extracellular to periplasm) (Htex)
   H+ [extracellular space] ⇌ H+ [periplasm]
   Genes: phoE [b0241] or ompF [b0929] or ompN [b1377] or ompC [b2215]

157. Potassium transport via diffusion (extracellular to periplasm) (Ktex)
   Potassium [extracellular space] ⇌ Potassium [periplasm]
   Genes: phoE [b0241] or ompF [b0929] or ompN [b1377] or ompC [b2215]

158. L-lactate transport via diffusion (extracellular to periplasm) (L_LACtex)
   L-Lactate [extracellular space] ⇌ L-Lactate [periplasm]
   Genes: phoE [b0241] or ompF [b0929] or ompN [b1377] or ompC [b2215]

159. L-alanyl-D-glutamate transport via diffusion (extracellular to periplasm) (LALADGLUtex)
   L-alanine-D-glutamate [extracellular space] ⇌ L-alanine-D-glutamate [periplasm]
   Genes: phoE [b0241] or ompF [b0929] or ompN [b1377] or ompC [b2215]

160. L-idonate transport via diffusion (extracellular to periplasm) (IDONtex)
   L-Idonate [extracellular space] ⇌ L-Idonate [periplasm]
   Genes: phoE [b0241] or ompF [b0929] or ompN [b1377] or ompC [b2215]

161. Lipoate transport via diffusion (extracellular to periplasm) (LIPOtex)
   Lipoate [extracellular space] ⇌ Lipoate [periplasm]
   Genes: phoE [b0241] or ompF [b0929] or ompN [b1377] or ompC [b2215]

162. L-alanyl-L-glutamate transport via diffusion (extracellular to periplasm) (LALALGLUtex)
   L-alanine-L-glutamate [extracellular space] ⇌ L-alanine-L-glutamate [periplasm]
   Genes: phoE [b0241] or ompF [b0929] or ompN [b1377] or ompC [b2215]

163. L-isoleucine transport via diffusion (extracellular to periplasm) (ILEtex)
   L-Isoleucine [extracellular space] ⇌ L-Isoleucine [periplasm]
   Genes: phoE [b0241] or ompF [b0929] or ompN [b1377] or ompC [b2215]

164. IMP transport via diffusion (extracellular to periplasm) (IMPtex)
   IMP C10H11N4O8P [extracellular space] ⇌ IMP C10H11N4O8P [periplasm]
   Genes: phoE [b0241] or ompF [b0929] or ompN [b1377] or ompC [b2215]

165. Indole transport via diffusion (extracellular to periplasm) (INDOLEtex)
   Indole [extracellular space] ⇌ Indole [periplasm]
   Genes: phoE [b0241] or ompF [b0929] or ompN [b1377] or ompC [b2215]

166. Inositol transport via diffusion (extracellular to periplasm) (INSTtex)
   Myo-Inositol [extracellular space] ⇌ Myo-Inositol [periplasm]
   Genes: phoE [b0241] or ompF [b0929] or ompN [b1377] or ompC [b2215]

167. Lactose transport via diffusion (extracellular to periplasm) (LCTStex)
   Lactose C12H22O11 [extracellular space] ⇌ Lactose C12H22O11 [periplasm]
   Genes: phoE [b0241] or ompF [b0929] or ompN [b1377] or ompC [b2215]

168. L-leucine transport via diffusion (extracellular to periplasm) (LEUtex)
   L-Leucine [extracellular space] ⇌ L-Leucine [periplasm]
   Genes: phoE [b0241] or ompF [b0929] or ompN [b1377] or ompC [b2215]

169. L-lysine transport via diffusion (extracellular to periplasm) (LYStex)
   L-Lysine [extracellular space] ⇌ L-Lysine [periplasm]
   Genes: phoE [b0241] or ompF [b0929] or ompN [b1377] or ompC [b2215]

170. L-Lyxose transport via diffusion (extracellular to periplasm) (LYXtex)
   L-Lyxose [extracellular space] ⇌ L-Lyxose [periplasm]
   Genes: phoE [b0241] or ompF [b0929] or ompN [b1377] or ompC [b2215]

171. D-Malate transport via diffusion (extracellular to periplasm) (MALDtex)
   D-Malate [extracellular space] ⇌ D-Malate [periplasm]
   Genes: phoE [b0241] or ompF [b0929] or ompN [b1377] or ompC [b2215]

172. Melibiose transport via diffusion (extracellular to periplasm) (MELIBtex)
   Melibiose C12H22O11 [extracellular space] ⇌ Melibiose C12H22O11 [periplasm]
   Genes: phoE [b0241] or ompF [b0929] or ompN [b1377] or ompC [b2215]

173. Methanol transport via diffusion (extracellular to periplasm) (MEOHtex)
   Methanol [extracellular space] ⇌ Methanol [periplasm]
   Genes: phoE [b0241] or ompF [b0929] or ompN [b1377] or ompC [b2215]

174. D-methionine transport via diffusion (extracellular to periplasm) (METDtex)
   D-Methionine [extracellular space] ⇌ D-Methionine [periplasm]
   Genes: phoE [b0241] or ompF [b0929] or ompN [b1377] or ompC [b2215]

175. L-methionine S-oxide diffusion (extracellular) (METSOX1tex)
   L-Methionine Sulfoxide [extracellular space] ⇌ L-Methionine Sulfoxide [periplasm]
   Genes: phoE [b0241] or ompF [b0929] or ompN [b1377] or ompC [b2215]

176. Malate transport via diffusion (extracellular to periplasm) (MALtex)
   L-Malate [extracellular space] ⇌ L-Malate [periplasm]
   Genes: phoE [b0241] or ompF [b0929] or ompN [b1377] or ompC [b2215]

177. L-methionine R-oxide diffusion (extracellular) (METSOX2tex)
   L-methionine-R-sulfoxide [extracellular space] ⇌ L-methionine-R-sulfoxide [periplasm]
   Genes: phoE [b0241] or ompF [b0929] or ompN [b1377] or ompC [b2215]

178. Mannose 6-phosphate transport via diffusion (extracellular to periplasm) (MAN6Ptex)
   D-Mannose 6-phosphate [extracellular space] ⇌ D-Mannose 6-phosphate [periplasm]
   Genes: phoE [b0241] or ompF [b0929] or ompN [b1377] or ompC [b2215]

179. 2-O-alpha-mannosyl-D-glycerate transport via diffusion (extracellular to periplasm) (MANGLYCtex)
   2(alpha-D-Mannosyl)-D-glycerate [extracellular space] ⇌ 2(alpha-D-Mannosyl)-D-glycerate [periplasm]
   Genes: phoE [b0241] or ompF [b0929] or ompN [b1377] or ompC [b2215]

180. L-methionine transport via diffusion (extracellular to periplasm) (METtex)
   L-Methionine [extracellular space] ⇌ L-Methionine [periplasm]
   Genes: phoE [b0241] or ompF [b0929] or ompN [b1377] or ompC [b2215]

181. D-mannose transport via diffusion (extracellular to periplasm) (MANtex)
   D-Mannose [extracellular space] ⇌ D-Mannose [periplasm]
   Genes: phoE [b0241] or ompF [b0929] or ompN [b1377] or ompC [b2215]

182. Magnesium (Mg+2) transport via diffusion (extracellular to periplasm) (MG2tex)
   Magnesium [extracellular space] ⇌ Magnesium [periplasm]
   Genes: phoE [b0241] or ompF [b0929] or ompN [b1377] or ompC [b2215]

183. Minocycline transport via diffusion (extracellular to periplasm) (MINCYCtex)
   Minocycline [extracellular space] ⇌ Minocycline [periplasm]
   Genes: phoE [b0241] or ompF [b0929] or ompN [b1377] or ompC [b2215]

184. S-methyl-L-methionine transport via diffusion (extracellular to periplasm) (MMETtex)
   S-Methyl-L-methionine [extracellular space] ⇌ S-Methyl-L-methionine [periplasm]
   Genes: phoE [b0241] or ompF [b0929] or ompN [b1377] or ompC [b2215]

185. Molybdate transport via diffusion (extracellular to periplasm) (MOBDtex)
   Molybdate [extracellular space] ⇌ Molybdate [periplasm]
   Genes: phoE [b0241] or ompF [b0929] or ompN [b1377] or ompC [b2215]

186. Mannitol transport via diffusion (extracellular to periplasm) (MNLtex)
   D-Mannitol [extracellular space] ⇌ D-Mannitol [periplasm]
   Genes: phoE [b0241] or ompF [b0929] or ompN [b1377] or ompC [b2215]

187. Manganese (Mn+2) transport via diffusion (extracellular to periplasm) (MNtex)
   Manganese [extracellular space] ⇌ Manganese [periplasm]
   Genes: phoE [b0241] or ompF [b0929] or ompN [b1377] or ompC [b2215]

188. Ammonia transport via diffusion (extracellular to periplasm) (NH4tex)
   Ammonium [extracellular space] ⇌ Ammonium [periplasm]
   Genes: phoE [b0241] or ompF [b0929] or ompN [b1377] or ompC [b2215]

189. Methanesulfonate transport via diffusion (extracellular to periplasm) (MSO3tex)
   Methanesulfonate [extracellular space] ⇌ Methanesulfonate [periplasm]
   Genes: phoE [b0241] or ompF [b0929] or ompN [b1377] or ompC [b2215]

190. Nitrious oxide transport via diffusion (extracellular to periplasm) (N2Otex)
   Nitrous oxide [extracellular space] ⇌ Nitrous oxide [periplasm]
   Genes: phoE [b0241] or ompF [b0929] or ompN [b1377] or ompC [b2215]

191. Nickel transport via diffusion (extracellular to periplasm) (NI2tex)
   Nickel [extracellular space] ⇌ Nickel [periplasm]
   Genes: phoE [b0241] or ompF [b0929] or ompN [b1377] or ompC [b2215]

192. Nicotinic acid transport via diffusion (extracellular to periplasm) (NACtex)
   Nicotinate [extracellular space] ⇌ Nicotinate [periplasm]
   Genes: phoE [b0241] or ompF [b0929] or ompN [b1377] or ompC [b2215]

193. NMN transport via diffusion (extracellular to periplasm) (NMNtex)
   NMN C11H14N2O8P [extracellular space] ⇌ NMN C11H14N2O8P [periplasm]
   Genes: phoE [b0241] or ompF [b0929] or ompN [b1377] or ompC [b2215]

194. Nitrite transport via diffusion (extracellular to periplasm) (NO2tex)
   Nitrite [extracellular space] ⇌ Nitrite [periplasm]
   Genes: phoE [b0241] or ompF [b0929] or ompN [b1377] or ompC [b2215]

195. Nitrate transport via diffusion (extracellular to periplasm) (NO3tex)
   Nitrate [extracellular space] ⇌ Nitrate [periplasm]
   Genes: phoE [b0241] or ompF [b0929] or ompN [b1377] or ompC [b2215]

196. Sodium transport via diffusion (extracellular to periplasm) (NAtex)
   Sodium [extracellular space] ⇌ Sodium [periplasm]
   Genes: phoE [b0241] or ompF [b0929] or ompN [b1377] or ompC [b2215]

197. Nitric oxide transport via diffusion (extracellular to periplasm) (NOtex)
   Nitric oxide [extracellular space] ⇌ Nitric oxide [periplasm]
   Genes: phoE [b0241] or ompF [b0929] or ompN [b1377] or ompC [b2215]

198. Ornithine transport via diffusion (extracellular to periplasm) (ORNtex)
   Ornithine [extracellular space] ⇌ Ornithine [periplasm]
   Genes: phoE [b0241] or ompF [b0929] or ompN [b1377] or ompC [b2215]

199. Orotate transport via diffusion (extracellular to periplasm) (OROTtex)
   Orotate C5H3N2O4 [extracellular space] ⇌ Orotate C5H3N2O4 [periplasm]
   Genes: phoE [b0241] or ompF [b0929] or ompN [b1377] or ompC [b2215]

200. Phenethylacetaldehyde transport via diffusion (extracellular to periplasm) (PACALDtex)
   Phenylacetaldehyde [extracellular space] ⇌ Phenylacetaldehyde [periplasm]
   Genes: phoE [b0241] or ompF [b0929] or ompN [b1377] or ompC [b2215]

201. Superoxide anion transport via diffusion (extracellular to periplasm) (O2Stex)
   Superoxide anion [extracellular space] ⇌ Superoxide anion [periplasm]
   Genes: phoE [b0241] or ompF [b0929] or ompN [b1377] or ompC [b2215]

202. Oxygen transport via diffusion (extracellular to periplasm) (O2tex)
   O2 [extracellular space] ⇌ O2 [periplasm]
   Genes: phoE [b0241] or ompF [b0929] or ompN [b1377] or ompC [b2215]

203. Octanoate transport via diffusion (extracellular to periplasm) (OCTAtex)
   Octanoate (n-C8:0) [extracellular space] ⇌ Octanoate (n-C8:0) [periplasm]
   Genes: phoE [b0241] or ompF [b0929] or ompN [b1377] or ompC [b2215]

204. Phenethylamine transport via diffusion (extracellular to periplasm) (PEAMNtex)
   Phenethylamine [extracellular space] ⇌ Phenethylamine [periplasm]
   Genes: phoE [b0241] or ompF [b0929] or ompN [b1377] or ompC [b2215]

205. L-phenylalanine transport via diffusion (extracellular to periplasm) (PHEtex)
   L-Phenylalanine [extracellular space] ⇌ L-Phenylalanine [periplasm]
   Genes: phoE [b0241] or ompF [b0929] or ompN [b1377] or ompC [b2215]

206. Phosphate transport via diffusion (extracellular to periplasm) (PItex)
   Phosphate [extracellular space] ⇌ Phosphate [periplasm]
   Genes: phoE [b0241] or ompF [b0929] or ompN [b1377] or ompC [b2215]

207. Pantothenate transport via diffusion (extracellular to periplasm) (PNTOtex)
   (R)-Pantothenate [extracellular space] ⇌ (R)-Pantothenate [periplasm]
   Genes: phoE [b0241] or ompF [b0929] or ompN [b1377] or ompC [b2215]

208. Propanal transport via diffusion (extracellular to periplasm) (PPALtex)
   Propanal [extracellular space] ⇌ Propanal [periplasm]
   Genes: phoE [b0241] or ompF [b0929] or ompN [b1377] or ompC [b2215]

209. Propionate transport via diffusion (PPAtex)
   Propionate (n-C3:0) [extracellular space] ⇌ Propionate (n-C3:0) [periplasm]
   Genes: phoE [b0241] or ompF [b0929] or ompN [b1377] or ompC [b2215]

210. Pyridoxal transport via diffusion (extracellular) (PYDXtex)
   Pyridoxal [extracellular space] ⇌ Pyridoxal [periplasm]
   Genes: phoE [b0241] or ompF [b0929] or ompN [b1377] or ompC [b2215]

211. 3-phenylpropionate transport via diffusion (extracellular to periplasm) (PPPNtex)
   Phenylpropanoate [extracellular space] ⇌ Phenylpropanoate [periplasm]
   Genes: phoE [b0241] or ompF [b0929] or ompN [b1377] or ompC [b2215]

212. Phosphonate transport via diffusion (extracellular to periplasm) (PPTtex)
   Phosphonate [extracellular space] ⇌ Phosphonate [periplasm]
   Genes: phoE [b0241] or ompF [b0929] or ompN [b1377] or ompC [b2215]

213. L-Prolinylglycine transport via diffusion (extracellular to periplasm) (PROGLYtex)
   L-Prolinylglycine [extracellular space] ⇌ L-Prolinylglycine [periplasm]
   Genes: phoE [b0241] or ompF [b0929] or ompN [b1377] or ompC [b2215]

214. L-proline transport via diffusion (extracellular to periplasm) (PROtex)
   L-Proline [extracellular space] ⇌ L-Proline [periplasm]
   Genes: phoE [b0241] or ompF [b0929] or ompN [b1377] or ompC [b2215]

215. Psicoselysine transporter via diffusion (extracellular) (PSCLYStex)
   Psicoselysine [extracellular space] ⇌ Psicoselysine [periplasm]
   Genes: phoE [b0241] or ompF [b0929] or ompN [b1377] or ompC [b2215]

216. D-sorbitol transport via diffusion (extracellular to periplasm) (SBTtex)
   D-Sorbitol [extracellular space] ⇌ D-Sorbitol [periplasm]
   Genes: phoE [b0241] or ompF [b0929] or ompN [b1377] or ompC [b2215]

217. Phospho-L-serine transport via diffusion (extracellular to periplasm) (PSERtex)
   O-Phospho-L-serine [extracellular space] ⇌ O-Phospho-L-serine [periplasm]
   Genes: phoE [b0241] or ompF [b0929] or ompN [b1377] or ompC [b2215]

218. Selenate transport via diffusion (extracellular to periplasm) (SELtex)
   Selenate [extracellular space] ⇌ Selenate [periplasm]
   Genes: phoE [b0241] or ompF [b0929] or ompN [b1377] or ompC [b2215]

219. Pyruvate transport via diffusion (extracellular to periplasm) (PYRtex)
   Pyruvate [extracellular space] ⇌ Pyruvate [periplasm]
   Genes: phoE [b0241] or ompF [b0929] or ompN [b1377] or ompC [b2215]

220. L-serine transport via diffusion (extracellular to periplasm) (SERtex)
   L-Serine [extracellular space] ⇌ L-Serine [periplasm]
   Genes: phoE [b0241] or ompF [b0929] or ompN [b1377] or ompC [b2215]

221. Putrescine transport via diffusion (extracellular to periplasm) (PTRCtex)
   Putrescine [extracellular space] ⇌ Putrescine [periplasm]
   Genes: phoE [b0241] or ompF [b0929] or ompN [b1377] or ompC [b2215]

222. Quinate transport via diffusion (extracellular to periplasm) (QUIN2tex)
   Quinate [extracellular space] ⇌ Quinate [periplasm]
   Genes: phoE [b0241] or ompF [b0929] or ompN [b1377] or ompC [b2215]

223. Shikimate transport via diffusion (extracellular to periplasm) (SKMtex)
   Shikimate [extracellular space] ⇌ Shikimate [periplasm]
   Genes: phoE [b0241] or ompF [b0929] or ompN [b1377] or ompC [b2215]

224. Selenite transport via diffusion (extracellular to periplasm) (SLNTtex)
   Selenite [extracellular space] ⇌ Selenite [periplasm]
   Genes: phoE [b0241] or ompF [b0929] or ompN [b1377] or ompC [b2215]

225. SO2 transport via diffusion (extracellular to periplasm) (SO2tex)
   Sulfur dioxide [extracellular space] ⇌ Sulfur dioxide [periplasm]
   Genes: phoE [b0241] or ompF [b0929] or ompN [b1377] or ompC [b2215]

226. Sulfite transport via diffusion (extracellular to periplasm) (SO3tex)
   Sulfite [extracellular space] ⇌ Sulfite [periplasm]
   Genes: phoE [b0241] or ompF [b0929] or ompN [b1377] or ompC [b2215]

227. Sulfate transport via diffusion (extracellular to periplasm) (SO4tex)
   Sulfate [extracellular space] ⇌ Sulfate [periplasm]
   Genes: phoE [b0241] or ompF [b0929] or ompN [b1377] or ompC [b2215]

228. Pyridoxamine transport via diffusion (extracellular) (PYDAMtex)
   Pyridoxamine [extracellular space] ⇌ Pyridoxamine [periplasm]
   Genes: phoE [b0241] or ompF [b0929] or ompN [b1377] or ompC [b2215]

229. Pyridoxine transport via diffusion (extracellular) (PYDXNtex)
   Pyridoxine [extracellular space] ⇌ Pyridoxine [periplasm]
   Genes: phoE [b0241] or ompF [b0929] or ompN [b1377] or ompC [b2215]

230. Spermidine transport via diffusion (extracellular to periplasm) (SPMDtex)
   Spermidine [extracellular space] ⇌ Spermidine [periplasm]
   Genes: phoE [b0241] or ompF [b0929] or ompN [b1377] or ompC [b2215]

231. Thiamine transport via diffusion (extracellular to periplasm) (THMtex)
   Thiamin [extracellular space] ⇌ Thiamin [periplasm]
   Genes: phoE [b0241] or ompF [b0929] or ompN [b1377] or ompC [b2215]

232. Phospho-L-threonine transport via diffusion (extracellular to periplasm) (THRPtex)
   L-Threonine O-3-phosphate [extracellular space] ⇌ L-Threonine O-3-phosphate [periplasm]
   Genes: phoE [b0241] or ompF [b0929] or ompN [b1377] or ompC [b2215]

233. Succinate transport via diffusion (extracellular to periplasm) (SUCCtex)
   Succinate [extracellular space] ⇌ Succinate [periplasm]
   Genes: phoE [b0241] or ompF [b0929] or ompN [b1377] or ompC [b2215]

234. L-threonine transport via diffusion (extracellular to periplasm) (THRtex)
   L-Threonine [extracellular space] ⇌ L-Threonine [periplasm]
   Genes: phoE [b0241] or ompF [b0929] or ompN [b1377] or ompC [b2215]

235. Sucrose transport transport via diffusion (extracellular to periplasm) (SUCRtex)
   Sucrose C12H22O11 [extracellular space] ⇌ Sucrose C12H22O11 [periplasm]
   Genes: phoE [b0241] or ompF [b0929] or ompN [b1377] or ompC [b2215]

236. Thymine transport via diffusion (extracellular to periplasm) (THYMtex)
   Thymine C5H6N2O2 [extracellular space] ⇌ Thymine C5H6N2O2 [periplasm]
   Genes: phoE [b0241] or ompF [b0929] or ompN [b1377] or ompC [b2215]

237. Ribose 5-phosphate transport via diffusion (extracellular to periplasm) (R5Ptex)
   Alpha-D-Ribose 5-phosphate [extracellular space] ⇌ Alpha-D-Ribose 5-phosphate [periplasm]
   Genes: phoE [b0241] or ompF [b0929] or ompN [b1377] or ompC [b2215]

238. Trimethylamine N-oxide transport via diffusion (extracellular to periplasm) (TMAOtex)
   Trimethylamine N-oxide [extracellular space] ⇌ Trimethylamine N-oxide [periplasm]
   Genes: phoE [b0241] or ompF [b0929] or ompN [b1377] or ompC [b2215]

239. Sulfoaceate transport via diffusion (extracellular to periplasm) (SULFACtex)
   Sulfoacetate [extracellular space] ⇌ Sulfoacetate [periplasm]
   Genes: phoE [b0241] or ompF [b0929] or ompN [b1377] or ompC [b2215]

240. D-tartrate transport via diffusion (extracellular to periplasm) (TARTRDtex)
   D-tartrate [extracellular space] ⇌ D-tartrate [periplasm]
   Genes: phoE [b0241] or ompF [b0929] or ompN [b1377] or ompC [b2215]

241. Trimethylamine transport via diffusion (extracellular to periplasm) (TMAtex)
   Trimethylamine [extracellular space] ⇌ Trimethylamine [periplasm]
   Genes: phoE [b0241] or ompF [b0929] or ompN [b1377] or ompC [b2215]

242. Tartrate transport via diffusion (extracellular to periplasm) (TARTRtex)
   L-tartrate [extracellular space] ⇌ L-tartrate [periplasm]
   Genes: phoE [b0241] or ompF [b0929] or ompN [b1377] or ompC [b2215]

243. Taurine transport via diffusion (extracellular to periplasm) (TAURtex)
   Taurine C2H7NO3S [extracellular space] ⇌ Taurine C2H7NO3S [periplasm]
   Genes: phoE [b0241] or ompF [b0929] or ompN [b1377] or ompC [b2215]

244. Thiocyanate transport via diffusion (extracellular to periplasm) (TCYNTtex)
   Thiocyanate [extracellular space] ⇌ Thiocyanate [periplasm]
   Genes: phoE [b0241] or ompF [b0929] or ompN [b1377] or ompC [b2215]

245. Trehalose transport via diffusion (extracellular to periplasm) (TREtex)
   Trehalose [extracellular space] ⇌ Trehalose [periplasm]
   Genes: phoE [b0241] or ompF [b0929] or ompN [b1377] or ompC [b2215]

246. Thymidine transport via diffusion (extracellular to periplasm) (THMDtex)
   Thymidine C10H14N2O5 [extracellular space] ⇌ Thymidine C10H14N2O5 [periplasm]
   Genes: phoE [b0241] or ompF [b0929] or ompN [b1377] or ompC [b2215]

247. L-tryptophan transport via diffusion (extracellular to periplasm) (TRPtex)
   L-Tryptophan [extracellular space] ⇌ L-Tryptophan [periplasm]
   Genes: phoE [b0241] or ompF [b0929] or ompN [b1377] or ompC [b2215]

248. Thiosulfate transport via diffusion (extracellular to periplasm) (TSULtex)
   Thiosulfate [extracellular space] ⇌ Thiosulfate [periplasm]
   Genes: phoE [b0241] or ompF [b0929] or ompN [b1377] or ompC [b2215]

249. Tetracycline transport via diffusion (extracellular to periplasm) (TTRCYCtex)
   Tetracycline [extracellular space] ⇌ Tetracycline [periplasm]
   Genes: phoE [b0241] or ompF [b0929] or ompN [b1377] or ompC [b2215]

250. Tyramine transport via diffusion (extracellular to periplasm) (TYMtex)
   Tyramine [extracellular space] ⇌ Tyramine [periplasm]
   Genes: phoE [b0241] or ompF [b0929] or ompN [b1377] or ompC [b2215]

251. Phopho-L-tyrosine transport via diffusion (extracellular to periplasm) (TYRPtex)
   Phosphotyrosine [extracellular space] ⇌ Phosphotyrosine [periplasm]
   Genes: phoE [b0241] or ompF [b0929] or ompN [b1377] or ompC [b2215]

252. L-tyrosine transport via diffusion (extracellular to periplasm) (TYRtex)
   L-Tyrosine [extracellular space] ⇌ L-Tyrosine [periplasm]
   Genes: phoE [b0241] or ompF [b0929] or ompN [b1377] or ompC [b2215]

253. Tungstate transport via diffusion (extracellular to periplasm) (TUNGStex)
   Tungstate [extracellular space] ⇌ Tungstate [periplasm]
   Genes: phoE [b0241] or ompF [b0929] or ompN [b1377] or ompC [b2215]

254. UDP-N-acetyl-D-glucosamine transport via diffusion (extracellular to periplasm) (UACGAMtex)
   UDP-N-acetyl-D-glucosamine [extracellular space] ⇌ UDP-N-acetyl-D-glucosamine [periplasm]
   Genes: phoE [b0241] or ompF [b0929] or ompN [b1377] or ompC [b2215]

255. L-valine transport via diffusion (extracellular to periplasm) (VALtex)
   L-Valine [extracellular space] ⇌ L-Valine [periplasm]
   Genes: phoE [b0241] or ompF [b0929] or ompN [b1377] or ompC [b2215]

256. UDP-N-acetyl-D-galactosamine transport via diffusion (extracellular to periplasm) (UDPACGALtex)
   UDP-N-acetyl-D-galactosamine [extracellular space] ⇌ UDP-N-acetyl-D-galactosamine [periplasm]
   Genes: phoE [b0241] or ompF [b0929] or ompN [b1377] or ompC [b2215]

257. UDPgalactose transport via diffusion (extracellular to periplasm) (UDPGALtex)
   UDPgalactose [extracellular space] ⇌ UDPgalactose [periplasm]
   Genes: phoE [b0241] or ompF [b0929] or ompN [b1377] or ompC [b2215]

258. Xanthine transport via diffusion (extracellular to periplasm) (XANtex)
   Xanthine [extracellular space] ⇌ Xanthine [periplasm]
   Genes: phoE [b0241] or ompF [b0929] or ompN [b1377] or ompC [b2215]

259. XMP transport via diffusion (extracellular to periplasm) (XMPtex)
   Xanthosine 5'-phosphate [extracellular space] ⇌ Xanthosine 5'-phosphate [periplasm]
   Genes: phoE [b0241] or ompF [b0929] or ompN [b1377] or ompC [b2215]

260. Xanthosine transport via diffusion (extracellular to periplasm) (XTSNtex)
   Xanthosine [extracellular space] ⇌ Xanthosine [periplasm]
   Genes: phoE [b0241] or ompF [b0929] or ompN [b1377] or ompC [b2215]

261. Ribose transport via diffusion (extracellular to periplasm) (RIBtex)
   D-Ribose [extracellular space] ⇌ D-Ribose [periplasm]
   Genes: phoE [b0241] or ompF [b0929] or ompN [b1377] or ompC [b2215]

262. UDP-D-glucuronate transport via diffusion (extracellular to periplasm) (UDPGLCURtex)
   UDP-D-glucuronate [extracellular space] ⇌ UDP-D-glucuronate [periplasm]
   Genes: phoE [b0241] or ompF [b0929] or ompN [b1377] or ompC [b2215]

263. L-xylulose transport via diffusion (extracellular to periplasm) (XYLUtex)
   L-Xylulose [extracellular space] ⇌ L-Xylulose [periplasm]
   Genes: phoE [b0241] or ompF [b0929] or ompN [b1377] or ompC [b2215]

264. UDPglucose transport via diffusion (extracellular to periplasm) (UDPGtex)
   UDPglucose [extracellular space] ⇌ UDPglucose [periplasm]
   Genes: phoE [b0241] or ompF [b0929] or ompN [b1377] or ompC [b2215]

265. D-xylose transport via diffusion (extracellular to periplasm) (XYLtex)
   D-Xylose [extracellular space] ⇌ D-Xylose [periplasm]
   Genes: phoE [b0241] or ompF [b0929] or ompN [b1377] or ompC [b2215]

266. Zinc (Zn+2) transport via diffusion (extracellular to periplasm) (Zn2tex)
   Zinc [extracellular space] ⇌ Zinc [periplasm]
   Genes: phoE [b0241] or ompF [b0929] or ompN [b1377] or ompC [b2215]

267. L-rhamnose transport via diffusion (extracellular to periplasm) (RMNtex)
   L-Rhamnose [extracellular space] ⇌ L-Rhamnose [periplasm]
   Genes: phoE [b0241] or ompF [b0929] or ompN [b1377] or ompC [b2215]

268. UMP transport via diffusion (extracellular to periplasm) (UMPtex)
   UMP C9H11N2O9P [extracellular space] ⇌ UMP C9H11N2O9P [periplasm]
   Genes: phoE [b0241] or ompF [b0929] or ompN [b1377] or ompC [b2215]

269. Uracil transport via diffusion (extracellular to periplasm) (URAtex)
   Uracil [extracellular space] ⇌ Uracil [periplasm]
   Genes: phoE [b0241] or ompF [b0929] or ompN [b1377] or ompC [b2215]

270. Urea transport via diffusion (extracellular to periplasm) (UREAtex)
   Urea CH4N2O [extracellular space] ⇌ Urea CH4N2O [periplasm]
   Genes: phoE [b0241] or ompF [b0929] or ompN [b1377] or ompC [b2215]